Path2Models BMID000000142361: Valine, leucine and isoleucine degradation
Organism: Helicobacter pylori 2017
9 reactions and 12 genes.
The model assigns no subsystems; reactions are grouped by the KEGG pathway of their KEGG reaction, so a group may be only a fragment of its pathway. Arrows are two-way because the pipeline did not curate directions.

1. succinyl-CoA:acetoacetate CoA-transferase (MNXR3946_i), EC 2.8.3.5
   acetoacetate + succinyl-CoA(5-) ⇌ acetoacetyl-CoA(4-) + succinate(2-)  (intracellular)
   Genes: hp2017_0682 or hp2017_0683

2. Acetyl-CoA:acetyl-CoA C-acetyltransferase (MNXR341_i), EC 2.3.1.16, 2.3.1.9
   CoA + acetoacetyl-CoA(4-) ⇌ 2 acetyl-CoA(4-)  (intracellular)
   Genes: hp2017_0684

3. L-Isoleucine:oxygen oxidoreductase (deaminating) (MNXR5949_i), EC 1.4.3.2
   H2O + L-isoleucine zwitterion + dioxygen ⇌ NH4(+) + hydrogen peroxide + (S)-3-methyl-2-oxovalerate  (intracellular)
   Genes: hp2017_1402

4. L-Isoleucine:2-oxoglutarate aminotransferase (MNXR31743_i), EC 2.6.1.42, 2.6.1.67
   2-oxoglutarate + L-isoleucine zwitterion ⇌ (S)-3-methyl-2-oxovalerate + L-glutamate  (intracellular)
   Genes: hp2017_1402

5. L-Valine:2-oxoglutarate aminotransferase (MNXR32586_i), EC 2.6.1.42, 2.6.1.6
   3-methyl-2-oxobutanoate + L-glutamate ⇌ L-valine zwitterion + 2-oxoglutarate  (intracellular)
   Genes: hp2017_1402

6. L-Leucine:2-oxoglutarate aminotransferase (MNXR31792_i), EC 2.6.1.42, 2.6.1.6, 2.6.1.67
   4-methyl-2-oxopentanoate + L-glutamate ⇌ L-leucine zwitterion + 2-oxoglutarate  (intracellular)
   Genes: hp2017_1402

7. L-leucine:NAD+ oxidoreductase (deaminating) (MNXR5732_i), EC 1.4.1.9
   H(+) + NADH(2-) + NH4(+) + 4-methyl-2-oxopentanoate ⇌ L-leucine zwitterion + H2O + NAD(+)  (intracellular)
   Genes: hp2017_1402

8. L-Valine:NAD+ oxidoreductase(deaminating) (MNXR14818_i), EC 1.4.1.23, 1.4.1.9
   H(+) + NADH(2-) + NH4(+) + 3-methyl-2-oxobutanoate ⇌ L-valine zwitterion + H2O + NAD(+)  (intracellular)
   Genes: hp2017_1402

9. enzyme N6-(dihydrolipoyl)lysine:NAD+ oxidoreductase (MNXR60456_i), EC 1.8.1.4
   H(+) + NADH(2-) + Enzyme N6-(lipoyl)lysine ⇌ dihydrolipoylprotein + NAD(+)  (intracellular)
   Genes: hp2017_0576 or hp2017_0577 or hp2017_0578 or hp2017_0579 or hp2017_1060 or hp2017_1061 or hp2017_1062 or hp2017_1063

Genes: hp2017_0684, hp2017_0682, hp2017_0683, hp2017_1402, hp2017_0576, hp2017_0577, hp2017_0578, hp2017_0579, hp2017_1060, hp2017_1061, hp2017_1062, hp2017_1063